Cardiolipin Biosynthesis CL(16:0/20:0/a-21:0/a-21:0) (SMP0281289)

Organism: Mus musculus
Category: Metabolite Pathway / Metabolic

Description:
Cardiolipin (CL) is an important component of the inner mitochondrial membrane where it constitutes about 20% of the total lipid composition. It is essential for the optimal function of numerous enzymes that are involved in mitochondrial energy metabolism (Wikipedia). Cardiolipin biosynthesis occurs mainly in the mitochondria, but there also exists an alternative synthesis route for CDP-diacylglycerol that takes place in the endoplasmic reticulum. This second route may supplement this pathway. All membrane-localized enzymes are coloured dark green in the image. First, dihydroxyacetone phosphate (or glycerone phosphate) from glycolysis is used by the cytosolic enzyme glycerol-3-phosphate dehydrogenase [NAD(+)] to synthesize sn-glycerol 3-phosphate. Second, the mitochondrial outer membrane enzyme glycerol-3-phosphate acyltransferase esterifies an acyl-group to the sn-1 position of sn-glycerol 3-phosphate to form 1-acyl-sn-glycerol 3-phosphate (lysophosphatidic acid or LPA). Third, the enzyme 1-acyl-sn-glycerol-3-phosphate acyltransferase converts LPA into phosphatidic acid (PA or 1,2-diacyl-sn-glycerol 3-phosphate) by esterifying an acyl-group to the sn-2 position of the glycerol backbone. PA is then transferred to the inner mitochondrial membrane to continue cardiolipin synthesis. Fourth, magnesium-dependent phosphatidate cytidylyltransferase catalyzes the conversion of PA into CDP-diacylglycerol. Fifth, CDP-diacylglycerol--glycerol-3-phosphate 3-phosphatidyltransferase synthesizes phosphatidylglycerophosphate (PGP). Sixth, phosphatidylglycerophosphatase and protein-tyrosine phosphatase dephosphorylates PGP to form phosphatidylglycerol (PG). Last, cardiolipin synthase catalyzes the synthesis of cardiolipin by transferring a phosphatidyl group from a second CDP-diacylglycerol to PG. It requires a divalent metal cation cofactor.

Reactions among these elements:
1. Dihydroxyacetone phosphate + NADH => Glycerol 3-phosphate + NAD; catalysed by Glycerol-3-phosphate dehydrogenase [NAD(+)], cytoplasmic (Gpd1)
2. CDP-DG(16:0/20:0) + Glycerol 3-phosphate => PGP(16:0/20:0) + Cytidine monophosphate; catalysed by CDP-diacylglycerol--glycerol-3-phosphate 3-phosphatidyltransferase, mitochondrial
3. LysoPA(16:0/0:0) + Eicosanoyl-CoA => Coenzyme A + PA(16:0/20:0); catalysed by 1-Acyl-sn-glycerol-3-phosphate acyltransferase epsilon

Proteins:
Glycerol-3-phosphate dehydrogenase [NAD(+)], cytoplasmic (Gpd1, P13707); Glycerol-3-phosphate dehydrogenase [NAD(+)], cytoplasmic (Gpd1, Q5DTS5); 1-Acyl-sn-glycerol-3-phosphate acyltransferase epsilon (Agpat5, Q9D1E8); 1-acyl-sn-glycerol-3-phosphate acyltransferase epsilon (Agpat5, Q8CGN6); Phosphatidate cytidylyltransferase 2 (Cds2, Q99L43); Phosphatidate cytidylyltransferase 2 (Cds2, Q6NSU1); CDP-diacylglycerol--glycerol-3-phosphate 3-phosphatidyltransferase, mitochondrial (Pgs1, Q8BHF7); CDP-diacylglycerol--glycerol-3-phosphate 3-phosphatidyltransferase, mitochondrial (Pgs1, Q8R4R7); Phosphatidylglycerophosphatase and protein-tyrosine phosphatase 1 (Ptpmt1, Q66GT5); Phosphatidylglycerophosphatase and protein-tyrosine phosphatase 1 (Ptpmt1, Q9D622); Glycerol-3-phosphate acyltransferase; Cardiolipin synthase

Genes in the diagram:
Gpam, Crls1

Metabolites:
CDP-DG(16:0/20:0); CDP-DG(a-21:0/a-21:0); Coenzyme A; Cytidine monophosphate; Cytidine triphosphate; Dihydroxyacetone phosphate; Eicosanoyl-CoA; Glycerol 3-phosphate; Hydrogen Ion; LysoPA(16:0/0:0); NAD; NADH; PA(16:0/20:0); PG(16:0/16:0); PGP(16:0/20:0); Phosphate; Pyrophosphate; Water

References:
PMID 3027100, PMID 3755721, PMID 3015943, PMID 1721057, PMID 16682971, PMID 16141072